iJO1366 (dn8-bit/Muacc): Cysteine Metabolism
Organism: Escherichia coli str. K-12 substr. MG1655
13 reactions and 25 genes.

1. D-cysteine desulfhydrase (CYSDDS), EC 4.4.1.15
   D-Cysteine + H2O -> Pyruvate + Hydrogen sulfide + Ammonium  (cytoplasm)
   Genes: dcyD

2. cysteine synthase (CYSS), EC 2.5.1.47, 2.5.1.65
   O-Acetyl-L-serine + Hydrogen sulfide -> H+ + Acetate + L-Cysteine  (cytoplasm)
   Genes: cysK or cysM

3. Cysteine Desulfhydrase (CYSDS), EC 4.1.99.1
   H2O + L-Cysteine -> Pyruvate + Hydrogen sulfide + Ammonium  (cytoplasm)
   Genes: tnaA or metC

4. 3-mercaptopyruvate sulfurtransferase (MCPST), EC 2.8.1.2
   Hydrogen cyanide + Mercaptopyruvate -> H+ + Pyruvate + Thiocyanate  (cytoplasm)
   Genes: sseA

5. L-cysteine sulfinic acid desulfurase (CYSSADS), EC 4.1.1.12
   3-Sulfino-L-alanine + 2 H+ -> sulfur dioxide + L-Alanine  (cytoplasm)
   Genes: csdA

6. alanyl aminopeptidase (cys-gly) (AMPTASECG), EC 3.4.11.2
   H2O + Cys-Gly -> L-Cysteine + Glycine  (cytoplasm)
   Genes: ((pepD or pepN) or pepA) or pepB

7. Sulfate adenyltransferase (SADT2), EC 2.7.7.4
   ATP + H2O + GTP + Sulfate -> Adenosine 5'-phosphosulfate + Diphosphate + GDP + Phosphate  (cytoplasm)
   Genes: cysN and cysD

8. adenylyl-sulfate kinase (ADSK), EC 2.7.1.25
   Adenosine 5'-phosphosulfate + ATP -> H+ + ADP + 3'-Phosphoadenylyl sulfate  (cytoplasm)
   Genes: cysC

9. phosphoadenylyl-sulfate reductase (thioredoxin) (PAPSR), EC 1.8.4.8
   Reduced thioredoxin + 3'-Phosphoadenylyl sulfate -> 2 H+ + Oxidized thioredoxin + Adenosine 3',5'-bisphosphate + Sulfite  (cytoplasm)
   Genes: (cysH and trxC) or (cysH and trxA)

10. 3',5'-bisphosphate nucleotidase (BPNT), EC 3.1.3.7
   Adenosine 3',5'-bisphosphate + H2O -> AMP + Phosphate  (cytoplasm)
   Genes: cysQ

11. sulfite reductase (NADPH2) (SULRi), EC 1.8.2.2
   5 H+ + 3 NADPH + Sulfite -> 3 NADP+ + Hydrogen sulfide + 3 H2O  (cytoplasm)
   Genes: cysI and cysJ

12. phosphoadenylyl-sulfate reductase (glutaredoxin) (PAPSR2), EC 1.8.4.8
   glutaredoxin (reduced) + 3'-Phosphoadenylyl sulfate -> 2 H+ + Adenosine 3',5'-bisphosphate + glutaredoxin (oxidized) + Sulfite  (cytoplasm)
   Genes: (((cysH and grxA) or (cysH and grxB)) or (cysH and grxD)) or (cysH and grxC)

13. serine O-acetyltransferase (SERAT), EC 2.3.1.30
   L-Serine + Acetyl-CoA <-> CoA + O-Acetyl-L-serine  (cytoplasm)
   Genes: cysE